224914.11 (emmamglass/ProbioticsAndWomensHealth): Pentose phosphate pathway
Organism: Brucella melitensis bv. 1 str. 16M
22 reactions and 30 genes.
The model file names no subsystems; reactions are grouped by the subsystem or pathway that their identifiers have in BiGG, VMH, KEGG or MetaCyc, so a group may be only a fragment of its pathway.
Identifiers like bmz:BM28_B0087 are KEGG genes, often of other species, which seem to stand in for this genome's matching genes.

- 2-Keto-3-deoxy-6-phosphogluconate ⇌ Glyceraldehyde3-phosphate + Pyruvate in the cytosol. 2-Dehydro-3-Deoxy-D-Gluconate-6-Phosphate D-Glyceraldehyde-3-Phosphate-Lyase (EC 4.1.2.-, 4.1.2.14), encoded by bmz:BM28_B0087.
- deoxyribose-5-phosphate ⇌ Acetaldehyde + Glyceraldehyde3-phosphate in the cytosol. 2-Deoxy-D-Ribose-5-Phosphate Acetaldehyde-Lyase (D-Glyceraldehyde-3-Phosphate-Forming) (EC 4.1.2.4), encoded by tid:Thein_0176.
- alpha-D-Ribose 5-phosphate + D-Xylulose5-phosphate ⇌ Sedoheptulose7-phosphate + Glyceraldehyde3-phosphate in the cytosol. Transketolase (EC 2.2.1.1), encoded by apv:Apar_0129 or bme:BMEI0311.
- D-Xylulose5-phosphate + D-Erythrose4-phosphate ⇌ Glyceraldehyde3-phosphate + 6-O-phosphonato-beta-D-fructofuranose in the cytosol. D-Fructose 6-phosphate:D-glyceraldehyde-3-phosphate glycolaldehyde transferase (EC 2.2.1.1), encoded by apv:Apar_0129 or bme:BMEI0311.
- Glyceraldehyde3-phosphate + Sedoheptulose7-phosphate ⇌ D-fructose-6-phosphate + D-Erythrose4-phosphate in the cytosol. Transaldolase (EC 2.2.1.2), encoded by bme:BMEI0244.
- Ribose 1,5-bisphosphate + ATP + H+ ⇌ PRPP + ADP in the cytosol. ATP:ribose-1,5-bisphosphate phosphotransferase (EC 2.7.4.23), encoded by bmz:BM28_A1111 or lhk:LHK_01589.
- ribose-5-phosphate + ATP ⇌ AMP + H+ + PRPP in the cytosol. 5-phosphoribose pyrophosphorylase (EC 2.7.6.1), encoded by bmel:DK63_939.
- NADP + beta-D-Glucose 6-phosphate ⇌ 6-phospho-D-glucono-1-5-lactone + NADPH + H+ in the cytosol. 6-phosphoglucose dehydrogenase (EC 1.1.1.49), encoded by bme:BMEII0513.
- H2O + 6-phospho-D-glucono-1-5-lactone ⇌ H+ + 6-Phospho-D-gluconate in the cytosol. 6-Phosphogluconolactonase (EC 3.1.1.31), encoded by bmel:DK63_2731 or scc:Spico_0154.
- 6-Phospho-D-gluconate + NADP ⇌ D-Ribulose5-phosphate + NADPH + CO2 in the cytosol. Phosphogluconate Dehydrogenase (Decarboxylating) (EC 1.1.1.351, 1.1.1.44), encoded by snu:SPNA45_01674 or bme:BMEII1124 or mkr:MKOR_00050.
- D-Ribulose5-phosphate ⇌ D-Xylulose5-phosphate in the cytosol. Erythrose-4-Phosphate Epimerase (EC 5.1.3.1), encoded by bmel:DK63_298.
- D-Xylulose5-phosphate + Phosphate → H2O + Glyceraldehyde3-phosphate + Acetylphosphate in the cytosol. D-Xylulose 5-Phosphate D-Glyceraldehyde-3-Phosphate-Lyase (Adding Phosphate; Acetyl-Phosphate-Forming) (EC 4.1.2.22, 4.1.2.9), encoded by bme:BMEII0881.
- ribose-5-phosphate ⇌ D-Ribulose5-phosphate in the cytosol. 5-phosphoribose isomerase (EC 5.3.1.6), encoded by bgj:AWC36_04295 or pcay:FRD00_24375 or bmel:DK63_447.
- 6-Phospho-D-gluconate → H2O + 2-Dehydro-3-deoxy-D-galactonate 6-phosphate in the cytosol. 6-Phospho-D-gluconate hydro-lyase(2-dehydro-3-deoxy-6-phospho-D-gluconate-forming) (EC 4.2.1.12), encoded by bme:BMEII0511.
- ATP + 2-keto-3-deoxygluconate ⇌ 2-Dehydro-3-deoxy-D-galactonate 6-phosphate + ADP + H+ in the cytosol. ATP:2-dehydro-3-deoxy-D-gluconate 6-phosphotransferase (EC 2.7.1.45), encoded by bme:BMEI1108 or sulz:C1J03_17390.
- NADP + beta-D-Glucose ⇌ Gluconolactone + NADPH + H+ in the cytosol. beta-D-Glucose:NADP+ 1-oxoreductase (EC 1.1.1.119, 1.1.1.47), encoded by och:CES85_2119.
- NAD + beta-D-Glucose ⇌ NADH + H+ + Gluconolactone in the cytosol. beta-D-Glucose:NAD+ 1-oxoreductase (EC 1.1.1.118, 1.1.1.47), encoded by och:CES85_2119.
- H2O + Gluconolactone ⇌ GLCN + H+ in the cytosol. D-Glucono-1,5-lactone lactonohydrolase (EC 3.1.1.17), encoded by aeb:C6I20_02980.
- Ribose 1-phosphate ⇌ alpha-D-Ribose 5-phosphate in the cytosol. Phosphoglucomutase (EC 5.4.2.2, 5.4.2.7), encoded by bme:BMEI1886 or sll:SLITO_v1c08020.
- ATP + Glycerate ⇌ ADP + H+ + 2-Phospho-D-glycerate in the cytosol. ATP:(R)-glycerate 2-phosphotransferase (EC 2.7.1.-, 2.7.1.165, 2.7.1.31), encoded by bmel:DK63_1922 or tni:TVNIR_3182.
- D-Ribose + ATP ⇌ ADP + H+ + ribose-5-phosphate in the cytosol. Ribokinase (EC 2.7.1.15), encoded by bme:BMEII0089 or pvg:CRN77_11395.
- ADP + H+ + deoxyribose-5-phosphate ⇌ Thyminose + ATP in the cytosol. Deoxyribokinase (EC 2.7.1.15), encoded by bme:BMEII0089 or pvg:CRN77_11395.